A KEGG organism pathway
Organism: Granulibacter bethesdensis NIH3.1 (Prokaryotes > Bacteria > Alphaproteobacteria > Granulibacter) (part 6 of 7)
Derived from the reference map by orthology, which does not show that the pathway is active here.

## Further reactions
  Acetyl phosphate <=> Acetate. Acetyl phosphate + H2O <=> Acetate + Orthophosphate (R00317, EC 3.6.1.7). Catalysed by acylphosphatase: GbCGDNIH3_0585.
  Pyruvate <=> Acetyl-CoA. Pyruvate + CoA + NAD+ <=> Acetyl-CoA + CO2 + NADH + H+ (R00209, EC 1.2.1.104). Catalysed by pyruvate dehydrogenase E1 component subunit alpha: GbCGDNIH3_1183; pyruvate dehydrogenase E1 component subunit beta: GbCGDNIH3_1184; dihydrolipoyl dehydrogenase: GbCGDNIH3_1187, GbCGDNIH3_2066; pyruvate dehydrogenase E2 component (dihydrolipoyllysine-residue acetyltransferase): GbCGDNIH3_1185.
  Pyruvate <=> L-Cysteine. L-Cysteine + H2O <=> Hydrogen sulfide + Pyruvate + Ammonia (R00782, EC 4.4.1.13). Catalysed by cysteine-S-conjugate beta-lyase: GbCGDNIH3_0970.
  L-Cystine <=> Thiocysteine. L-Cystine + H2O <=> Pyruvate + Ammonia + Thiocysteine (R02408, EC 4.4.1.13). Catalysed by cysteine-S-conjugate beta-lyase: GbCGDNIH3_0970.
  L-Cysteate <=> 3-Sulfopyruvate. L-Cysteate + 2-Oxoglutarate <=> 3-Sulfopyruvate + L-Glutamate (R02433, EC 2.6.1.1). Catalysed by aspartate aminotransferase: GbCGDNIH3_0715, GbCGDNIH3_0716.
  Pyruvate <=> D-Alanine. D-Alanine + 2-Oxoglutarate <=> Pyruvate + D-Glutamate (R01148, EC 2.6.1.21). Catalysed by D-alanine transaminase: GbCGDNIH3_1121.
  D-Alanine <=> D-Alanyl-D-alanine. ATP + 2 D-Alanine <=> ADP + Orthophosphate + D-Alanyl-D-alanine (R01150, EC 6.3.2.4). Catalysed by D-alanine-D-alanine ligase: GbCGDNIH3_0426.
  Pyruvate <=> D-Alanine. D-Amino acid + Pyruvate <=> 2-Oxo acid + D-Alanine (R01344, EC 2.6.1.21). Catalysed by D-alanine transaminase: GbCGDNIH3_1121.
  Pyruvate <=> Mercaptopyruvate. Mercaptopyruvate + Thioredoxin <=> Hydrogen sulfide + Pyruvate + Thioredoxin disulfide (R03105, EC 2.8.1.2). Catalysed by thiosulfate/3-mercaptopyruvate sulfurtransferase: GbCGDNIH3_0971.
  Pyruvate <=> Acetate. Pyruvate + Ubiquinone + H2O <=> Acetate + Ubiquinol + CO2 (R03145, EC 1.2.5.1). Catalysed by pyruvate dehydrogenase (quinone): GbCGDNIH3_2349.
  3-Sulfinylpyruvate <=> 3-Sulfino-L-alanine. 3-Sulfino-L-alanine + 2-Oxoglutarate <=> 3-Sulfinylpyruvate + L-Glutamate (R02619, EC 2.6.1.1). Catalysed by aspartate aminotransferase: GbCGDNIH3_0715, GbCGDNIH3_0716.
  L-Cysteine + [Enzyme]-cysteine <=> [Enzyme]-S-sulfanylcysteine. [Enzyme]-cysteine + L-Cysteine <=> [Enzyme]-S-sulfanylcysteine + L-Alanine (R07460, EC 2.8.1.7). Catalysed by cysteine desulfurase: GbCGDNIH3_1943, GbCGDNIH3_1944.
  Mercaptopyruvate <=> L-Cysteine. L-Cysteine + 2-Oxoglutarate <=> Mercaptopyruvate + Glutamate (R00896, EC 2.6.1.1). Catalysed by aspartate aminotransferase: GbCGDNIH3_0715, GbCGDNIH3_0716.
  Phosphoenolpyruvate <=> Pyruvate. Nucleoside triphosphate + Pyruvate <=> NDP + Phosphoenolpyruvate (R02320, EC 2.7.1.40). Catalysed by pyruvate kinase: GbCGDNIH3_0363.
  Oxaloacetate <=> L-Aspartate. L-Aspartate + H2O + Oxygen <=> Oxaloacetate + Ammonia + Hydrogen peroxide (R00357, EC 1.4.3.16). Catalysed by L-aspartate oxidase: GbCGDNIH3_0641.
  Glyoxylate <=> Glycolate. Glycolate + NAD+ <=> Glyoxylate + NADH + H+ (R00717, EC 1.1.1.29). Catalysed by glycerate dehydrogenase: GbCGDNIH3_0049.
  2-Oxoglutarate <=> Succinyl-CoA. 2-Oxoglutarate + CoA + NAD+ <=> Succinyl-CoA + CO2 + NADH + H+ (R08549, EC 1.2.1.105). Catalysed by 2-oxoglutarate dehydrogenase E1 component: GbCGDNIH3_2068; dihydrolipoyl dehydrogenase: GbCGDNIH3_1187, GbCGDNIH3_2066; 2-oxoglutarate dehydrogenase E2 component (dihydrolipoamide succinyltransferase): GbCGDNIH3_2067.
  D-Glutamate <=> D-Glutamine. D-Glutamine + H2O <=> D-Glutamate + Ammonia (R01579, EC 3.5.1.2). Catalysed by phosphoribosylformylglycinamidine synthase subunit PurQ / glutaminase: GbCGDNIH3_1669.
  (S)-Methylmalonate semialdehyde <=> Propanoyl-CoA. (S)-Methylmalonate semialdehyde + CoA + NAD+ <=> Propanoyl-CoA + CO2 + NADH + H+ (R00935, EC 1.2.1.27). Catalysed by malonate-semialdehyde dehydrogenase (acetylating) / methylmalonate-semialdehyde dehydrogenase: GbCGDNIH3_1608a.
  D-Phenylalanine <=> Phenylpyruvate. D-Phenylalanine + H2O + Quinone <=> Phenylpyruvate + Ammonia + Hydroquinone (R01374, EC 1.4.5.1). Catalysed by D-amino-acid dehydrogenase: GbCGDNIH3_0502.
  D-Phenylalanine <=> Phenylpyruvate. D-Phenylalanine + 2-Oxoglutarate <=> Phenylpyruvate + D-Glutamate (R01582, EC 2.6.1.21). Catalysed by D-alanine transaminase: GbCGDNIH3_1121.
  2-Phenylacetamide <=> Phenylacetic acid. 2-Phenylacetamide + H2O <=> Phenylacetic acid + Ammonia (R02540, EC 3.5.1.4). Catalysed by amidase: GbCGDNIH3_1839.
  3-Fumarylpyruvate <=> Fumarate + Pyruvate. 3-Fumarylpyruvate + H2O <=> Fumarate + Pyruvate (R01085, EC 3.7.1.20). Catalysed by fumarylpyruvate hydrolase: GbCGDNIH3_2003.
  L-Phenylalanine <=> 2-Phenylacetamide. L-Phenylalanine + Oxygen <=> 2-Phenylacetamide + CO2 (R00698, EC 1.11.1.21). Catalysed by catalase-peroxidase: GbCGDNIH3_1677.
  L-Phenylalanine <=> Phenethylamine. L-Phenylalanine <=> Phenethylamine + CO2 (R00699, EC 4.1.1.28). Catalysed by aromatic-L-amino-acid/L-tryptophan decarboxylase: GbCGDNIH3_0718.
  4-Coumaryl alcohol <=> p-Hydroxyphenyl lignin (R04007, EC 1.11.1.21). Catalysed by catalase-peroxidase: GbCGDNIH3_1677.
  Coniferyl alcohol <=> Guaiacyl lignin (R02596, EC 1.11.1.21). Catalysed by catalase-peroxidase: GbCGDNIH3_1677.
  Sinapyl alcohol <=> Syringyl lignin (R03919, EC 1.11.1.21). Catalysed by catalase-peroxidase: GbCGDNIH3_1677.
  Itaconate <=> Itaconyl-CoA. ATP + Itaconate + CoA <=> ADP + Orthophosphate + Itaconyl-CoA (R02404, EC 6.2.1.5). Catalysed by succinyl-CoA synthetase alpha subunit: GbCGDNIH3_2069; succinyl-CoA synthetase beta subunit: GbCGDNIH3_2070.
  2-Deoxy-5-keto-D-gluconic acid 6-phosphate <=> 2-Deoxy-5-keto-D-gluconic acid. 2-Deoxy-5-keto-D-gluconic acid + ATP <=> 2-Deoxy-5-keto-D-gluconic acid 6-phosphate + ADP (R05661, EC 2.7.1.92). Catalysed by 5-dehydro-2-deoxygluconokinase: GbCGDNIH3_7120.
  GTP <=> GMP. GTP + H2O <=> GMP + Diphosphate (R00426, EC 3.6.1.9). Catalysed by nucleoside triphosphate diphosphatase: GbCGDNIH3_1126.
  GTP <=> Guanosine 3'-diphosphate 5'-triphosphate. ATP + GTP <=> AMP + Guanosine 3'-diphosphate 5'-triphosphate (R00429, EC 2.7.6.5). Catalysed by GTP diphosphokinase / guanosine-3',5'-bis(diphosphate) 3'-diphosphatase: GbCGDNIH3_0989.
  Guanosine 3'-diphosphate 5'-triphosphate <=> Guanosine 3',5'-bis(diphosphate). Guanosine 3'-diphosphate 5'-triphosphate + H2O <=> Guanosine 3',5'-bis(diphosphate) + Orthophosphate (R03409, EC 3.6.1.11, 3.6.1.40). Catalysed by exopolyphosphatase / guanosine-5'-triphosphate,3'-diphosphate pyrophosphatase: GbCGDNIH3_0209, GbCGDNIH3_1145.
  Guanosine 3',5'-bis(diphosphate) <=> GDP. Guanosine 3',5'-bis(diphosphate) + H2O <=> GDP + Diphosphate (R00336, EC 3.1.7.2). Catalysed by GTP diphosphokinase / guanosine-3',5'-bis(diphosphate) 3'-diphosphatase: GbCGDNIH3_0989.
  GDP <=> GTP. GTP + Pyruvate <=> GDP + Phosphoenolpyruvate (R00430, EC 2.7.1.40). Catalysed by pyruvate kinase: GbCGDNIH3_0363.
  GTP <=> 3',5'-Cyclic GMP. GTP <=> 3',5'-Cyclic GMP + Diphosphate (R00434, EC 4.6.1.1). Catalysed by adenylate cyclase: GbCGDNIH3_1422.
  Guanine <=> GMP. GMP + Diphosphate <=> Guanine + 5-Phospho-alpha-D-ribose 1-diphosphate (R01229, EC 2.4.2.22). Catalysed by xanthine phosphoribosyltransferase: GbCGDNIH3_1116.
  Xanthine <=> Xanthosine 5'-phosphate. Xanthosine 5'-phosphate + Diphosphate <=> Xanthine + 5-Phospho-alpha-D-ribose 1-diphosphate (R02142, EC 2.4.2.22). Catalysed by xanthine phosphoribosyltransferase: GbCGDNIH3_1116.
  dGTP <=> dGMP. dGTP + H2O <=> dGMP + Diphosphate (R01855, EC 3.6.1.-). Catalysed by XTP/dITP diphosphohydrolase: GbCGDNIH3_0026.
  dGTP <=> Deoxyguanosine. dGTP + H2O <=> Deoxyguanosine + Triphosphate (R01856, EC 3.1.5.1). Catalysed by dGTPase: GbCGDNIH3_1261.
  Folinic acid <=> 5,10-Methenyltetrahydrofolate. ATP + Folinic acid + H+ <=> ADP + Orthophosphate + 5,10-Methenyltetrahydrofolate (R02301, EC 6.3.3.2). Catalysed by 5-formyltetrahydrofolate cyclo-ligase: GbCGDNIH3_1094.
  Tetrahydrofolate <=> 10-Formyltetrahydrofolate. L-Methionyl-tRNA + 10-Formyltetrahydrofolate <=> Tetrahydrofolate + N-Formylmethionyl-tRNA (R03940, EC 2.1.2.9). Catalysed by methionyl-tRNA formyltransferase: GbCGDNIH3_0691.
  Tetrahydrofolate <=> 5,10-Methenyltetrahydrofolate. 5'-Phosphoribosylglycinamide + 5,10-Methenyltetrahydrofolate + H2O <=> 5'-Phosphoribosyl-N-formylglycinamide + Tetrahydrofolate (R04326, EC 2.1.2.2). Catalysed by phosphoribosylglycinamide formyltransferase 1: GbCGDNIH3_2038.
  L-Methionine <=> Methanethiol. O-Acetyl-L-homoserine + Methanethiol <=> L-Methionine + Acetate (R00651, EC 2.5.1.49). Catalysed by O-acetylhomoserine (thiol)-lyase: GbCGDNIH3_0510.
  Thiosulfate <=> Sulfite. Thiosulfate + Cyanide ion <=> Sulfite + Thiocyanate (R01931, EC 2.8.1.1). Catalysed by thiosulfate/3-mercaptopyruvate sulfurtransferase: GbCGDNIH3_0971.
  Adenosine <=> Adenine. Adenosine + Orthophosphate <=> Adenine + alpha-D-Ribose 1-phosphate (R01561, EC 2.4.2.1). Catalysed by purine-nucleoside/S-methyl-5'-thioadenosine phosphorylase / adenosine deaminase: GbCGDNIH3_2312.
  AMP <=> Adenine. AMP + Diphosphate <=> Adenine + 5-Phospho-alpha-D-ribose 1-diphosphate (R00190, EC 2.4.2.7). Catalysed by adenine phosphoribosyltransferase: GbCGDNIH3_0336.
  ATP <=> AMP. ATP + H2O <=> AMP + Diphosphate (R00087, EC 3.6.1.9). Catalysed by nucleoside triphosphate diphosphatase: GbCGDNIH3_1126.
  ATP <=> 3',5'-Cyclic AMP. ATP <=> 3',5'-Cyclic AMP + Diphosphate (R00089, EC 4.6.1.1). Catalysed by adenylate cyclase: GbCGDNIH3_1422.
  dATP <=> dADP. dATP + Pyruvate <=> dADP + Phosphoenolpyruvate (R01138, EC 2.7.1.40). Catalysed by pyruvate kinase: GbCGDNIH3_0363.
  dADP <=> dAMP. ATP + dAMP <=> ADP + dADP (R01547, EC 2.7.4.3). Catalysed by adenylate kinase: GbCGDNIH3_0575.
  Dimethyl sulfone <=> Methanesulfonic acid. Dimethyl sulfone + 2 Reduced FMN + 2 Oxygen <=> Methanesulfonic acid + Formaldehyde + 2 FMN + 2 H2O (R10203, EC 1.14.14.35). Catalysed by dimethylsulfone monooxygenase: GbCGDNIH3_0643.
  Methanesulfonic acid <=> Sulfite. Methanesulfonic acid + Reduced FMN + Oxygen <=> FMN + Sulfite + H2O + Formaldehyde (R10206, EC 1.14.14.34, 1.14.14.5). Catalysed by alkanesulfonate monooxygenase: GbCGDNIH3_0256.
  Cob(I)yrinate a,c diamide <=> Adenosyl cobyrinate a,c diamide. Cob(I)yrinate a,c diamide + ATP <=> Adenosyl cobyrinate a,c diamide + Triphosphate (R05220, EC 2.5.1.17). Catalysed by cob(I)alamin adenosyltransferase: GbCGDNIH3_0095; cob(I)alamin adenosyltransferase: GbCGDNIH3_0655.
  1-(5'-Phosphoribosyl)-5-amino-4-imidazolecarboxamide <=> 5-Amino-4-imidazolecarboxyamide. 1-(5'-Phosphoribosyl)-5-amino-4-imidazolecarboxamide + Diphosphate <=> 5-Amino-4-imidazolecarboxyamide + 5-Phospho-alpha-D-ribose 1-diphosphate (R04378, EC 2.4.2.7). Catalysed by adenine phosphoribosyltransferase: GbCGDNIH3_0336.
  Dimethylallyl diphosphate <=> tRNA containing 6-isopentenyladenosine. Dimethylallyl diphosphate + tRNA adenine <=> Diphosphate + tRNA containing 6-isopentenyladenosine (R01122, EC 2.5.1.75). Catalysed by tRNA dimethylallyltransferase: GbCGDNIH3_1482.
  D-Fructose <=> D-Fructose 6-phosphate. ATP + D-Fructose <=> ADP + D-Fructose 6-phosphate (R00760, EC 2.7.1.4). Catalysed by fructokinase: GbCGDNIH3_0217.
  D-Fructose 1-phosphate <=> Glycerone phosphate. D-Fructose 1-phosphate <=> Glycerone phosphate + D-Glyceraldehyde (R02568, EC 4.1.2.13). Catalysed by fructose-bisphosphate aldolase, class I: GbCGDNIH3_1090.
  D-Fructose 1-phosphate <=> D-Fructose 1,6-bisphosphate. ATP + D-Fructose 1-phosphate <=> ADP + D-Fructose 1,6-bisphosphate (R13203, EC 2.7.1.56). Catalysed by 1-phosphofructokinase: GbCGDNIH3_0411.
  D-Mannose <=> D-Mannose 6-phosphate. Protein N(pi)-phospho-L-histidine + D-Mannose <=> Protein histidine + D-Mannose 6-phosphate (R02630, EC 2.7.1.191). Catalysed by mannose PTS system EIIA component: GbCGDNIH3_0396.
  D-Fructose <=> D-Fructose 1-phosphate. Protein N(pi)-phospho-L-histidine + D-Fructose <=> Protein histidine + D-Fructose 1-phosphate (R03232, EC 2.7.1.202). Catalysed by fructose PTS system EIIBC or EIIC component: GbCGDNIH3_0410.
  alpha-D-Glucose <=> beta-D-Glucose (R01602, EC 5.1.3.3). Catalysed by aldose 1-epimerase: GbCGDNIH3_0796.
  beta-D-Glucose <=> beta-D-Glucose 6-phosphate. ATP + beta-D-Glucose <=> ADP + beta-D-Glucose 6-phosphate (R01600, EC 2.7.1.2). Catalysed by glucokinase: GbCGDNIH3_0980.
  beta-D-Glucose <=> beta-D-Glucose 6-phosphate. Polyphosphate + beta-D-Glucose <=> Polyphosphate + beta-D-Glucose 6-phosphate (R02187, EC 2.7.1.63). Catalysed by polyphosphate glucokinase: GbCGDNIH3_0537.
  CTP <=> CMP. CTP + H2O <=> CMP + Diphosphate (R00515, EC 3.6.1.9, 3.6.1.-). Catalysed by nucleoside triphosphate diphosphatase: GbCGDNIH3_1126; nucleoside triphosphate pyrophosphatase: GbCGDNIH3_0004, GbCGDNIH3_1029.
  Cytidine <=> Uridine. Cytidine + H2O <=> Uridine + Ammonia (R01878, EC 3.5.4.5). Catalysed by cytidine deaminase: GbCGDNIH3_1383.
  CDP <=> CMP. ATP + CMP <=> ADP + CDP (R00512, EC 2.7.4.25). Catalysed by CMP/dCMP kinase: GbCGDNIH3_2024.
  dCTP <=> dUTP. dCTP + H2O <=> dUTP + Ammonia (R02325, EC 3.5.4.13). Catalysed by dCTP deaminase: GbCGDNIH3_1038.
  dUDP <=> dUMP. ATP + dUMP <=> ADP + dUDP (R02098, EC 2.7.4.9). Catalysed by dTMP kinase: GbCGDNIH3_1075.
  L-Lysine <=> (3S)-3,6-Diaminohexanoate (R00461, EC 5.4.3.2). Catalysed by lysine 2,3-aminomutase: GbCGDNIH3_1087.
  D-Lysine <=> 6-Amino-2-oxohexanoate. D-Lysine + 2-Oxo acid <=> 6-Amino-2-oxohexanoate + D-Amino acid (R02851, EC 2.6.1.21). Catalysed by D-alanine transaminase: GbCGDNIH3_1121.
  L-Serine <=> Dehydroalanine. L-Serine <=> Dehydroalanine + H2O (R00590, EC 4.3.1.17). Catalysed by L-serine dehydratase: GbCGDNIH3_0078.
  L-Serine <=> 5,10-Methylenetetrahydromethanopterin. L-Serine + 5,6,7,8-Tetrahydromethanopterin <=> 5,10-Methylenetetrahydromethanopterin + Glycine + H2O (R09099, EC 2.1.2.1). Catalysed by glycine hydroxymethyltransferase: GbCGDNIH3_1008.
  D-Glycerate <=> 2-Hydroxy-3-oxopropanoate. D-Glycerate + NAD+ <=> 2-Hydroxy-3-oxopropanoate + NADH + H+ (R01745, EC 1.1.1.60). Catalysed by 2-hydroxy-3-oxopropionate reductase: GbCGDNIH3_0961.
  D-Glycerate <=> 2-Hydroxy-3-oxopropanoate. D-Glycerate + NADP+ <=> 2-Hydroxy-3-oxopropanoate + NADPH + H+ (R01747, EC 1.1.1.60). Catalysed by 2-hydroxy-3-oxopropionate reductase: GbCGDNIH3_0961.
  N-Acetyl-D-glucosamine <=> N-Acetyl-alpha-D-glucosamine 1-phosphate. N-Acetyl-D-glucosamine + ATP <=> N-Acetyl-alpha-D-glucosamine 1-phosphate + ADP (R08968, EC 2.7.1.162, 2.7.1.-). Catalysed by N-acetylmuramate 1-kinase: GbCGDNIH3_2007.
  Chitobiose <=> N-Acetyl-D-glucosamine. Chitobiose + H2O <=> 2 N-Acetyl-D-glucosamine (R00022, EC 3.2.1.52). Catalysed by beta-N-acetylhexosaminidase: GbCGDNIH3_1258.
  Uroporphyrinogen I <=> Coproporphyrinogen I. Uroporphyrinogen I <=> Coproporphyrinogen I + 4 CO2 (R04972, EC 4.1.1.37). Catalysed by uroporphyrinogen decarboxylase: GbCGDNIH3_0002.
  Heme <=> Heme O. Heme + H2O + trans,trans-Farnesyl diphosphate <=> Heme O + Diphosphate (R07411, EC 2.5.1.141). Catalysed by heme o synthase: GbCGDNIH3_2257.
  Heme O <=> Heme A. Heme O + H2O + 2 Acceptor <=> Heme A + 2 Reduced acceptor (R07412, EC 1.17.99.9). Catalysed by heme a synthase: GbCGDNIH3_2184.
  Hydroxyproline <=> L-1-Pyrroline-3-hydroxy-5-carboxylate. Hydroxyproline + NAD+ <=> L-1-Pyrroline-3-hydroxy-5-carboxylate + NADH + H+ (R03291, EC 1.5.1.2). Catalysed by pyrroline-5-carboxylate reductase: GbCGDNIH3_2307.
  Hydroxyproline <=> L-1-Pyrroline-3-hydroxy-5-carboxylate. Hydroxyproline + NADP+ <=> L-1-Pyrroline-3-hydroxy-5-carboxylate + NADPH + H+ (R03293, EC 1.5.1.2). Catalysed by pyrroline-5-carboxylate reductase: GbCGDNIH3_2307.
  UMP <=> UTP. UTP + H2O <=> UMP + Diphosphate (R00662, EC 3.6.1.9, 3.6.1.-). Catalysed by nucleoside triphosphate diphosphatase: GbCGDNIH3_1126; nucleoside triphosphate pyrophosphatase: GbCGDNIH3_0004, GbCGDNIH3_1029.
  UMP <=> Uracil. UMP + Diphosphate <=> Uracil + 5-Phospho-alpha-D-ribose 1-diphosphate (R00966, EC 2.4.2.9). Catalysed by uracil phosphoribosyltransferase: GbCGDNIH3_2367.
  Riboflavin <=> FMN. FMN + H2O <=> Riboflavin + Orthophosphate (R00548, EC 3.1.3.2). Catalysed by 4-phytase / acid phosphatase: GbCGDNIH3_1410; acid phosphatase (class A): GbCGDNIH3_0469, GbCGDNIH3_1821.
  Thiamin diphosphate <=> Thiamin triphosphate. Thiamin diphosphate + ADP <=> Thiamin triphosphate + AMP (R11319, EC 2.7.4.3). Catalysed by adenylate kinase: GbCGDNIH3_0575.
  Inositol 1-phosphate <=> myo-Inositol. Inositol 1-phosphate + H2O <=> myo-Inositol + Orthophosphate (R01185, EC 3.1.3.25). Catalysed by myo-inositol-1(or 4)-monophosphatase: GbCGDNIH3_1084.
  myo-Inositol <=> 2,4,6/3,5-Pentahydroxycyclohexanone. myo-Inositol + NAD+ <=> 2,4,6/3,5-Pentahydroxycyclohexanone + NADH + H+ (R01183, EC 1.1.1.18). Catalysed by myo-inositol 2-dehydrogenase / D-chiro-inositol 1-dehydrogenase: GbCGDNIH3_7119.
  2,4,6/3,5-Pentahydroxycyclohexanone <=> 3D-3,5/4-Trihydroxycyclohexane-1,2-dione. 2,4,6/3,5-Pentahydroxycyclohexanone <=> 3D-3,5/4-Trihydroxycyclohexane-1,2-dione + H2O (R02782, EC 4.2.1.44). Catalysed by inosose dehydratase: GbCGDNIH3_7122.
  3D-3,5/4-Trihydroxycyclohexane-1,2-dione <=> 5-Deoxy-D-glucuronate. 3D-3,5/4-Trihydroxycyclohexane-1,2-dione + H2O <=> 5-Deoxy-D-glucuronate (R08603, EC 3.7.1.22). Catalysed by 3D-(3,5/4)-trihydroxycyclohexane-1,2-dione acylhydrolase (decyclizing): GbCGDNIH3_7121.
  5-Deoxy-D-glucuronate <=> 2-Deoxy-5-keto-D-gluconic acid (R08503, EC 5.3.1.30). Catalysed by 5-deoxy-glucuronate isomerase: GbCGDNIH3_7123.
  Menaquinone <=> Menaquinol. Menaquinone + H+ + NADH <=> Menaquinol + NAD+ (R02964, EC 1.6.5.2). Catalysed by NAD(P)H dehydrogenase (quinone): GbCGDNIH3_7190.
  2-Polyprenyl-6-methoxyphenol <=> 2-Polyprenyl-6-methoxy-1,4-benzoquinone. 2-Polyprenyl-6-methoxyphenol + Oxygen <=> 2-Polyprenyl-6-methoxy-1,4-benzoquinone + H2O (R08773, EC 1.14.13.-). Catalysed by 2-octaprenyl-6-methoxyphenol hydroxylase: GbCGDNIH3_2137.
  2-Polyprenyl-6-methoxy-1,4-benzoquinone <=> 2-Polyprenyl-3-methyl-6-methoxy-1,4-benzoquinone. 2-Polyprenyl-6-methoxy-1,4-benzoquinone + S-Adenosyl-L-methionine <=> 2-Polyprenyl-3-methyl-6-methoxy-1,4-benzoquinone + S-Adenosyl-L-homocysteine (R08774). Catalysed by demethylmenaquinone methyltransferase / 2-methoxy-6-polyprenyl-1,4-benzoquinol methylase: GbCGDNIH3_0158.
  2-Polyprenyl-3-methyl-6-methoxy-1,4-benzoquinone <=> 2-Polyprenyl-3-methyl-5-hydroxy-6-methoxy-1,4-benzoquinone. 2-Polyprenyl-3-methyl-6-methoxy-1,4-benzoquinone + Reduced acceptor + Oxygen <=> 2-Polyprenyl-3-methyl-5-hydroxy-6-methoxy-1,4-benzoquinone + Acceptor + H2O (R08775, EC 1.14.13.-). Catalysed by 3-demethoxyubiquinol 3-hydroxylase: GbCGDNIH3_0714.
  Links Ubiquinol and Ubiquinone. 2 Ubiquinol + Oxygen + 4 H+ <=> 2 Ubiquinone + 2 H2O + 4 H+ (R11325, EC 7.1.1.7). Catalysed by cytochrome bd ubiquinol oxidase subunit I: GbCGDNIH3_0136; cytochrome bd ubiquinol oxidase subunit II: GbCGDNIH3_0137.
  Links Ubiquinol and Ubiquinone. 2 Ubiquinol + Oxygen + 8 H+ <=> 2 Ubiquinone + 2 H2O + 8 H+ (R11335, EC 7.1.1.3). Catalysed by cytochrome o ubiquinol oxidase subunit II: GbCGDNIH3_1276; cytochrome o ubiquinol oxidase subunit I: GbCGDNIH3_1275.
  L-Homocysteine <=> L-Methionine. S-Methyl-L-methionine + L-Homocysteine <=> 2 L-Methionine (R11063, EC 2.1.1.10). Catalysed by homocysteine S-methyltransferase: GbCGDNIH3_1976.
  UDP-N-acetylmuramoyl-L-alanyl-gamma-D-glutamyl-meso-2,6-diaminopimelate <=> UDP-N-acetylmuramoyl-L-alanyl-D-glutamyl-6-carboxy-L-lysyl-D-alanyl-D-alanine. ATP + UDP-N-acetylmuramoyl-L-alanyl-gamma-D-glutamyl-meso-2,6-diaminopimelate + D-Alanyl-D-alanine <=> ADP + Orthophosphate + UDP-N-acetylmuramoyl-L-alanyl-D-glutamyl-6-carboxy-L-lysyl-D-alanyl-D-alanine (R04617, EC 6.3.2.10). Catalysed by UDP-N-acetylmuramoyl-tripeptide--D-alanyl-D-alanine ligase: GbCGDNIH3_0433.
  UDP-N-acetylmuramoyl-L-alanyl-D-glutamyl-6-carboxy-L-lysyl-D-alanyl-D-alanine <=> Undecaprenyl-diphospho-N-acetylmuramoyl-L-alanyl-D-glutamyl-meso-2,6-diaminopimeloyl-D-alanyl-D-alanine. UDP-N-acetylmuramoyl-L-alanyl-D-glutamyl-6-carboxy-L-lysyl-D-alanyl-D-alanine + di-trans,poly-cis-Undecaprenyl phosphate <=> UMP + Undecaprenyl-diphospho-N-acetylmuramoyl-L-alanyl-D-glutamyl-meso-2,6-diaminopimeloyl-D-alanyl-D-alanine (R05630, EC 2.7.8.13). Catalysed by phospho-N-acetylmuramoyl-pentapeptide-transferase: GbCGDNIH3_0432.
  Undecaprenyl-diphospho-N-acetylmuramoyl-L-alanyl-D-glutamyl-meso-2,6-diaminopimeloyl-D-alanyl-D-alanine <=> Undecaprenyl-diphospho-N-acetylmuramoyl-(N-acetylglucosamine)-L-alanyl-D-glutamyl-meso-2,6-diaminopimeloyl-D-alanyl-D-alanine. Undecaprenyl-diphospho-N-acetylmuramoyl-L-alanyl-D-glutamyl-meso-2,6-diaminopimeloyl-D-alanyl-D-alanine + UDP-N-acetyl-alpha-D-glucosamine <=> Undecaprenyl-diphospho-N-acetylmuramoyl-(N-acetylglucosamine)-L-alanyl-D-glutamyl-meso-2,6-diaminopimeloyl-D-alanyl-D-alanine + UDP (R05032, EC 2.4.1.227). Catalysed by UDP-N-acetylglucosamine--N-acetylmuramyl-(pentapeptide) pyrophosphoryl-undecaprenol N-acetylglucosamine transferase: GbCGDNIH3_0429.
  UDP-glucose <=> D-Glucose 1-phosphate. UDP-glucose + H2O <=> UMP + D-Glucose 1-phosphate (R00287, EC 3.6.1.9). Catalysed by nucleoside triphosphate diphosphatase: GbCGDNIH3_1126.
  UDP-glucose <=> alpha,alpha'-Trehalose 6-phosphate. UDP-glucose + alpha-D-Glucose 6-phosphate <=> UDP + alpha,alpha'-Trehalose 6-phosphate (R02737, EC 2.4.1.15). Catalysed by trehalose 6-phosphate synthase: GbCGDNIH3_0746, GbCGDNIH3_1731.
  alpha,alpha'-Trehalose 6-phosphate <=> alpha,alpha-Trehalose. alpha,alpha'-Trehalose 6-phosphate + H2O <=> alpha,alpha-Trehalose + Orthophosphate (R02778, EC 3.1.3.12). Catalysed by trehalose 6-phosphate phosphatase: GbCGDNIH3_1732.
  O-Succinyl-L-homoserine <=> L-Homocysteine. O-Succinyl-L-homoserine + Hydrogen sulfide <=> L-Homocysteine + Succinate (R01288, EC 2.5.1.-). Catalysed by O-succinylhomoserine sulfhydrylase: GbCGDNIH3_0089.
  (Indol-3-yl)acetamide <=> Indole-3-acetate. (Indol-3-yl)acetamide + H2O <=> Indole-3-acetate + Ammonia (R03096, EC 3.5.1.4). Catalysed by amidase: GbCGDNIH3_1839.
  3-Hydroxyanthranilate <=> Cinnavalininate. 2 3-Hydroxyanthranilate + 4 Oxygen <=> Cinnavalininate + 2 Superoxide + 2 Hydrogen peroxide + 2 H+ (R02670, EC 1.11.1.21, 1.11.1.6). Catalysed by catalase: GbCGDNIH3_1598, GbCGDNIH3_1615, GbCGDNIH3_1969; catalase-peroxidase: GbCGDNIH3_1677.
  Nicotinate D-ribonucleotide <=> Nicotinate. Nicotinate D-ribonucleotide + Diphosphate + ADP + Orthophosphate <=> Nicotinate + 5-Phospho-alpha-D-ribose 1-diphosphate + ATP + H2O + H+ (R01724, EC 6.3.4.21). Catalysed by nicotinate phosphoribosyltransferase: GbCGDNIH3_1419.
  Nicotinate D-ribonucleotide <=> Deamino-NAD+. Deamino-NAD+ + H2O <=> AMP + Nicotinate D-ribonucleotide (R03004, EC 3.6.1.9). Catalysed by nucleoside triphosphate diphosphatase: GbCGDNIH3_1126.
  NAD+ <=> NADP+. ATP + NAD+ <=> ADP + NADP+ (R00104, EC 2.7.1.23). Catalysed by NAD+ kinase: GbCGDNIH3_0329.
  NAD+ <=> NADP+. NADPH + NAD+ <=> NADP+ + NADH (R00112, EC 1.6.1.1). Catalysed by NAD(P) transhydrogenase: GbCGDNIH3_1246.
  dGDP <=> dGTP. dGTP + Pyruvate <=> dGDP + Phosphoenolpyruvate (R01858, EC 2.7.1.40). Catalysed by pyruvate kinase: GbCGDNIH3_0363.
  dGDP <=> dGMP. ATP + dGMP <=> ADP + dGDP (R02090, EC 2.7.4.8). Catalysed by guanylate kinase: GbCGDNIH3_2205.
  dCDP <=> dCMP. ATP + dCMP <=> ADP + dCDP (R01665, EC 2.7.4.25). Catalysed by CMP/dCMP kinase: GbCGDNIH3_2024.
  L-Alanine <=> D-Alanine (R00401, EC 5.1.1.1). Catalysed by alanine racemase: GbCGDNIH3_2218.
  Formylmethanofuran <=> Formate. Formylmethanofuran + H2O <=> Formate + Methanofuran (R08060, EC 1.2.7.12). Catalysed by formylmethanofuran dehydrogenase subunit A: GbCGDNIH3_0779; formylmethanofuran dehydrogenase subunit B: GbCGDNIH3_0778; formylmethanofuran dehydrogenase subunit C: GbCGDNIH3_0781.
  Formate <=> CO2. Formate + NAD+ <=> H+ + CO2 + NADH (R00519, EC 1.17.1.9). Catalysed by formate dehydrogenase major subunit: GbCGDNIH3_1934; formate dehydrogenase iron-sulfur subunit: GbCGDNIH3_1933; formate dehydrogenase subunit delta: GbCGDNIH3_1936; formate dehydrogenase subunit gamma: GbCGDNIH3_1932.
  5,10-Methenyltetrahydromethanopterin <=> 5,10-Methylenetetrahydromethanopterin. 5,10-Methylenetetrahydromethanopterin + NADP+ <=> 5,10-Methenyltetrahydromethanopterin + NADPH (R08059, EC 1.5.1.-). Catalysed by methylenetetrahydrofolate/methylenetetrahydromethanopterin dehydrogenase (NADP+): GbCGDNIH3_0050; methylene-tetrahydromethanopterin dehydrogenase: GbCGDNIH3_0775.
  4-Guanidinobutanamide <=> 4-Guanidinobutanoate. 4-Guanidinobutanamide + H2O <=> 4-Guanidinobutanoate + Ammonia (R03180, EC 3.5.1.4). Catalysed by amidase: GbCGDNIH3_1839.
  D-Arginine <=> 5-Guanidino-2-oxopentanoate. D-Arginine + 2-Oxo acid <=> 5-Guanidino-2-oxopentanoate + D-Amino acid (R02924, EC 2.6.1.21). Catalysed by D-alanine transaminase: GbCGDNIH3_1121.
  Indole <=> L-Tryptophan. L-Serine + Indole <=> L-Tryptophan + H2O (R00674, EC 4.2.1.20). Catalysed by tryptophan synthase alpha chain: GbCGDNIH3_2014; tryptophan synthase beta chain: GbCGDNIH3_2015.
  Pyridoxal phosphate <=> Pyridoxamine phosphate. Pyridoxamine phosphate + H2O + Oxygen <=> Pyridoxal phosphate + Ammonia + Hydrogen peroxide (R00277, EC 1.4.3.5). Catalysed by pyridoxamine 5'-phosphate oxidase: GbCGDNIH3_0226.
  Pyridoxamine phosphate <=> Pyridoxamine. ATP + Pyridoxamine <=> ADP + Pyridoxamine phosphate (R02493, EC 2.7.1.35). Catalysed by pyridoxine kinase: GbCGDNIH3_1354.
  D-Gluconic acid <=> 6-Phospho-D-gluconate. ATP + D-Gluconic acid <=> ADP + 6-Phospho-D-gluconate (R01737, EC 2.7.1.12). Catalysed by gluconokinase: GbCGDNIH3_0859.
  O-Phospho-L-serine <=> L-Cysteine. O-Phospho-L-serine + Hydrogen sulfide <=> L-Cysteine + Orthophosphate (R07274, EC 2.5.1.47). Catalysed by cysteine synthase: GbCGDNIH3_0906, GbCGDNIH3_1397.
  dTTP <=> dTMP. dTTP + H2O <=> dTMP + Diphosphate (R11323, EC 3.6.1.9, 3.6.1.-). Catalysed by nucleoside triphosphate diphosphatase: GbCGDNIH3_1126; nucleoside triphosphate pyrophosphatase: GbCGDNIH3_0004, GbCGDNIH3_1029.
  7,8-Diaminononanoate <=> 8-Amino-7-(carboxyamino)nonanoate. 7,8-Diaminononanoate + CO2 <=> 8-Amino-7-(carboxyamino)nonanoate (R12933, EC 6.3.3.3). Catalysed by dethiobiotin synthetase: GbCGDNIH3_0496.
  Biotin <=> Biotinyl-5'-AMP. ATP + Biotin <=> Diphosphate + Biotinyl-5'-AMP (R01074, EC 6.3.4.15). Catalysed by BirA family transcriptional regulator, biotin operon repressor / biotin---[acetyl-CoA-carboxylase] ligase: GbCGDNIH3_1288.
  Biotinyl-5'-AMP <=> Holo-[carboxylase]. Biotinyl-5'-AMP + Apo-[carboxylase] <=> AMP + Holo-[carboxylase] (R05145, EC 6.3.4.15). Catalysed by BirA family transcriptional regulator, biotin operon repressor / biotin---[acetyl-CoA-carboxylase] ligase: GbCGDNIH3_1288.
  Urea <=> Urea-1-carboxylate. ATP + Urea + HCO3- <=> ADP + Orthophosphate + Urea-1-carboxylate (R00774, EC 6.3.4.6). Catalysed by urea/guanidine carboxylase: GbCGDNIH3_1745.
  Urea-1-carboxylate <=> CO2. Urea-1-carboxylate + H2O <=> 2 CO2 + 2 Ammonia (R00005, EC 3.5.1.54). Catalysed by allophanate hydrolase: GbCGDNIH3_1744.
  Urea <=> HCO3-. Urea + 2 H2O <=> HCO3- + 2 Ammonia (R13420, EC 3.5.1.5). Catalysed by urease subunit alpha: GbCGDNIH3_2164; urease subunit beta: GbCGDNIH3_2163; urease subunit gamma: GbCGDNIH3_2162.
  HCO3- <=> CO2. HCO3- + H+ <=> CO2 + H2O (R10092, EC 4.2.1.1). Catalysed by carbonic anhydrase: GbCGDNIH3_0056, GbCGDNIH3_1902.
  alpha-Maltose 1-phosphate <=> Amylose. alpha-Maltose 1-phosphate + Amylose(n) <=> Orthophosphate + Amylose(n+2) (R09994, EC 2.4.99.16). Catalysed by starch synthase (maltosyl-transferring): GbCGDNIH3_0752.
  Starch <=> Dextrin. Starch <=> Dextrin + Maltose (R02112, EC 3.2.1.1). Catalysed by maltose alpha-D-glucosyltransferase / alpha-amylase: GbCGDNIH3_0751.
  Maltodextrin <=> Maltose. Maltodextrin + H2O <=> Maltose (R11262, EC 3.2.1.1). Catalysed by maltose alpha-D-glucosyltransferase / alpha-amylase: GbCGDNIH3_0751.
  Maltose <=> alpha,alpha-Trehalose (R01557, EC 5.4.99.16). Catalysed by maltose alpha-D-glucosyltransferase / alpha-amylase: GbCGDNIH3_0751.
  Maltose <=> D-Glucose. Amylose + n D-Glucose <=> n Maltose (R05196, EC 2.4.1.25). Catalysed by 4-alpha-glucanotransferase: GbCGDNIH3_0748.

This pathway is Metabolic pathways - Granulibacter bethesdensis NIH3.1.
KEGG pathway gbc01100
